Biosynthesis of nucleotide sugars - Rhipicephalus microplus (southern cattle tick)
KEGG pathway rmp01250
Organism: Rhipicephalus microplus (southern cattle tick) (Eukaryotes > Animals > other Arthropods > Chelicerates)
Genes are placed on KEGG's reference pathway by orthology. The organism may not use every step.
Class: Pathway map

## UDP-GlcNAc biosynthesis, eukaryotes, Fru-6P => UDP-GlcNAc (module M00892, complete in this genome)
Step 1: D-Fructose 6-phosphate => D-Glucosamine 6-phosphate. L-Glutamine + D-Fructose 6-phosphate <=> L-Glutamate + D-Glucosamine 6-phosphate (R00768, EC 2.6.1.16). Catalysed by glutamine---fructose-6-phosphate transaminase (isomerizing): 119161307.
Step 2: D-Glucosamine 6-phosphate => N-Acetyl-D-glucosamine 6-phosphate. Acetyl-CoA + D-Glucosamine 6-phosphate <=> CoA + N-Acetyl-D-glucosamine 6-phosphate (R02058, EC 2.3.1.4). Catalysed by glucosamine-phosphate N-acetyltransferase: Gnpnat (119167266).
Step 3: N-Acetyl-D-glucosamine 6-phosphate <=> N-Acetyl-alpha-D-glucosamine 1-phosphate (R08193, EC 5.4.2.3). Catalysed by phosphoacetylglucosamine mutase: nst (119175897).
Step 4: N-Acetyl-alpha-D-glucosamine 1-phosphate => UDP-N-acetyl-alpha-D-glucosamine. UTP + N-Acetyl-alpha-D-glucosamine 1-phosphate <=> Diphosphate + UDP-N-acetyl-alpha-D-glucosamine (R00416, EC 2.7.7.23). Catalysed by UDP-N-acetylglucosamine/UDP-N-acetylgalactosamine diphosphorylase: mmy (119181000).

## UDP-Glc biosynthesis, Glc => UDP-Glc (module M00549, complete in this genome)
Step 1: alpha-D-Glucose => alpha-D-Glucose 6-phosphate. ATP + alpha-D-Glucose <=> ADP + alpha-D-Glucose 6-phosphate (R01786, EC 2.7.1.1). Catalysed by hexokinase: 119174351, Hex-A (119175891).
Step 2: alpha-D-Glucose 6-phosphate => D-Glucose 1-phosphate. D-Glucose 1-phosphate <=> alpha-D-Glucose 6-phosphate (R00959, EC 5.4.2.2). Catalysed by phosphoglucomutase: 119181323; phosphoglucomutase / phosphopentomutase: 119169973, Pgm2a (119169974).
Step 3: D-Glucose 1-phosphate => UDP-glucose. UTP + D-Glucose 1-phosphate <=> Diphosphate + UDP-glucose (R00289, EC 2.7.7.9). Catalysed by UTP--glucose-1-phosphate uridylyltransferase: UGP (119167518).

## GDP-Man biosynthesis, Man => GDP-Man (module M01015, complete in this genome)
Step 1: D-Mannose => D-Mannose 6-phosphate. ATP + D-Mannose <=> ADP + D-Mannose 6-phosphate (R01326, EC 2.7.1.1). Catalysed by hexokinase: 119174351, Hex-A.
Step 2: D-Mannose 6-phosphate <=> D-Mannose 1-phosphate (R01818, EC 5.4.2.8). Catalysed by phosphomannomutase: Pmm2 (119159372).
Step 3: D-Mannose 1-phosphate => GDP-mannose. GTP + D-Mannose 1-phosphate <=> Diphosphate + GDP-mannose (R00885, EC 2.7.7.13). Catalysed by mannose-1-phosphate guanylyltransferase: Gmppb (119163265), 119176136, 119179888.

## GDP-L-Fuc biosynthesis, GDP-Man => GDP-L-Fuc (module M01016, complete in this genome)
Step 1: GDP-mannose => GDP-4-dehydro-6-deoxy-D-mannose. GDP-mannose <=> GDP-4-dehydro-6-deoxy-D-mannose + H2O (R00888, EC 4.2.1.47). Catalysed by GDPmannose 4,6-dehydratase: Gmd (119176284).
Step 2: GDP-4-dehydro-6-deoxy-D-mannose => GDP-L-fucose. GDP-L-fucose + NADP+ <=> GDP-4-dehydro-6-deoxy-D-mannose + NADPH + H+ (R05692, EC 1.1.1.271). Catalysed by GDP-L-fucose synthase: Gmer (119164118).

## GDP-L-Fuc biosynthesis, L-Fuc => GDP-L-Fuc (module M01001, complete in this genome)
Step 1: L-Fucose => L-Fucose 1-phosphate. ATP + L-Fucose <=> ADP + L-Fucose 1-phosphate (R03161, EC 2.7.1.52). Catalysed by fucokinase: 119174164.
Step 2: L-Fucose 1-phosphate => GDP-L-fucose. GTP + L-Fucose 1-phosphate <=> Diphosphate + GDP-L-fucose (R01951, EC 2.7.7.30). Catalysed by fucose-1-phosphate guanylyltransferase: 119170240.

## UDP-Xyl/L-Ara biosynthesis, UDP-Glc => UDP-Xyl => UDP-L-Ala (module M00997, partly present)
Step 1: UDP-glucose => UDP-glucuronate. UDP-glucose + H2O + 2 NAD+ <=> UDP-glucuronate + 2 NADH + 2 H+ (R00286, EC 1.1.1.22). Catalysed by UDPglucose 6-dehydrogenase: sgl (119161424).
Step 2: UDP-glucuronate => UDP-D-xylose. UDP-glucuronate <=> UDP-D-xylose + CO2 (R01384, EC 4.1.1.35). Catalysed by UDP-glucuronate decarboxylase: Uxs (119159603).
Step 3: UDP-D-xylose <=> UDP-L-arabinose. Reaction R01473. No gene is listed for this step.

## Further reactions
- N-Acetylneuraminate <=> CMP-N-acetylneuraminate. CTP + N-Acetylneuraminate <=> Diphosphate + CMP-N-acetylneuraminate (R01117, EC 2.7.7.43). Catalysed by N-acylneuraminate/3-deoxy-D-glycero-D-galacto-nononate cytidylyltransferase: Csas (119179616).
- N-Acetyl-alpha-D-galactosamine 1-phosphate => UDP-N-acetyl-D-galactosamine. UTP + N-Acetyl-alpha-D-galactosamine 1-phosphate <=> Diphosphate + UDP-N-acetyl-D-galactosamine (R10183, EC 2.7.7.83). Catalysed by UDP-N-acetylglucosamine/UDP-N-acetylgalactosamine diphosphorylase: mmy.
- 3-Deoxy-D-glycero-D-galacto-non-2-ulopyranosonate => CMP-3-deoxy-D-glycero-D-galacto-non-2-ulopyranosonate. CTP + 3-Deoxy-D-glycero-D-galacto-non-2-ulopyranosonate <=> Diphosphate + CMP-3-deoxy-D-glycero-D-galacto-non-2-ulopyranosonate (R11441, EC 2.7.7.92). Catalysed by N-acylneuraminate/3-deoxy-D-glycero-D-galacto-nononate cytidylyltransferase: Csas.
- myo-Inositol => D-Glucuronate. myo-Inositol + Oxygen <=> D-Glucuronate + H2O (R01184, EC 1.13.99.1). Catalysed by inositol oxygenase: Miox (119174452).
- N-Acetyl-D-glucosamine => N-Acetyl-D-glucosamine 6-phosphate. ATP + N-Acetyl-D-glucosamine <=> ADP + N-Acetyl-D-glucosamine 6-phosphate (R01201, EC 2.7.1.59). Catalysed by N-acetylglucosamine kinase: Nagk (119175933).
- alpha-D-Galactose => alpha-D-Galactose 1-phosphate. ATP + alpha-D-Galactose <=> ADP + alpha-D-Galactose 1-phosphate (R01092, EC 2.7.1.6). Catalysed by galactokinase: 119179819.
- UDP-glucose <=> UDP-alpha-D-galactose (R00291, EC 5.1.3.2). Catalysed by UDP-glucose 4-epimerase: Gale (119163747), 119181134.
- alpha-D-Glucose 6-phosphate <=> D-Fructose 6-phosphate (R13199, EC 5.3.1.9). Catalysed by glucose-6-phosphate isomerase: Pgi (119176347).
- D-Fructose => D-Fructose 6-phosphate. ATP + D-Fructose <=> ADP + D-Fructose 6-phosphate (R00760, EC 2.7.1.1). Catalysed by hexokinase: 119174351, Hex-A.
- D-Glucosamine => D-Glucosamine 6-phosphate. ATP + D-Glucosamine <=> ADP + D-Glucosamine 6-phosphate (R01961, EC 2.7.1.1). Catalysed by hexokinase: 119174351, Hex-A.
- N-Acetyl-D-galactosamine => N-Acetyl-alpha-D-galactosamine 1-phosphate. N-Acetyl-D-galactosamine + ATP <=> N-Acetyl-alpha-D-galactosamine 1-phosphate + ADP (R08967, EC 2.7.1.157). Catalysed by N-acetylgalactosamine kinase: Galk (119169983).

## Modules complete in this genome
- UDP-Glc biosynthesis, Glc => UDP-Glc (M00549)
- UDP-GlcNAc biosynthesis, eukaryotes, Fru-6P => UDP-GlcNAc (M00892)
- GDP-L-Fuc biosynthesis, GDP-Man => GDP-L-Fuc (M01016)
- UDP-GlcNAc biosynthesis, GlcNAc => UDP-GlcNAc (M01003)
- GDP-Man biosynthesis, Man => GDP-Man (M01015)
- GDP-L-Fuc biosynthesis, L-Fuc => GDP-L-Fuc (M01001)
